Methionine and cysteine metabolism in Cutibacterium acnes HL027PA2
Subsystem of AGORA2 Cutibacterium acnes HL027PA2, a genome-scale metabolic model of Cutibacterium acnes HL027PA2, version 2.01. It holds 17 reactions and 20 genes.

1. 3-Sulfinoalanine:NAD+ Oxidoreductase (3SALAOR)
   3-Sulfino-L-alanine + H2O + NAD+ ⇌ 3-Sulfinopyruvate + NADH + Ammonium  (cytosol)
   Genes: HMPREF9610_RS03000

2. homoserine O-trans-acetylase (HSERTA), EC 2.3.1.31
   Acetyl-CoA + L-homoserine ⇌ O-Acetyl-L-homoserine + CoA  (cytosol)
   Genes: 765112.3.347.peg
   MetaNetX MNXR3046

3. 3-Mercaptolactate:NAD+ Oxidoreductase (MCLOR), EC 1.1.1.27
   3-Mercaptolactate + NAD+ ⇌ H+ + 3-mercaptopyruvate + NADH  (cytosol)
   Genes: HMPREF9610_RS06035 or HMPREF9610_RS02595 or WP_002515491.1 or HMPREF9610_RS07785
   MetaNetX MNXR69411

4. 3-Mercaptopyruvate:Cyanide Sulfurtransferase (HMR_6515), EC 2.8.1.2
   3-mercaptopyruvate + Sulfite → Pyruvate + thiosulfate(2-)  (cytosol)
   Genes: HMPREF9610_RS04005
   Rhea 21743; KEGG R03105

5. cysteine synthase (Thiosulfate) (CYSS3r), EC 2.5.1.47
   O-Acetyl-L-serine + Reduced thioredoxin + thiosulfate(2-) ⇌ Acetate + L-cysteine + H+ + Sulfite + Oxidized thioredoxin  (cytosol)
   Genes: HMPREF9610_RS08150
   MetaNetX MNXR82091

6. Cysteine Desulfhydrase (CYSDS), EC 4.4.1.1
   L-cysteine + H2O → Hydrogen sulfide + Ammonium + Pyruvate  (cytosol)
   Genes: WP_002519144.1
   MetaNetX MNXR82085

7. cysteine synthase (CYSS), EC 2.5.1.47
   O-Acetyl-L-serine + Hydrogen sulfide → Acetate + L-cysteine + H+  (cytosol)
   Genes: 765112.3.611_5.peg
   MetaNetX MNXR30965

8. L-methionine-S-oxide reductase, reversible (METSOXR1r), EC 1.8.4.13, 1.8.4.14
   L-Methionine Sulfoxide + Reduced thioredoxin ⇌ H2O + L-methionine + Oxidized thioredoxin  (cytosol)
   Genes: HMPREF9610_RS06295
   MetaNetX MNXR83306

9. Methionine Adenosyltransferase (METAT), EC 2.5.1.6
   ATP + H2O + L-methionine → S-Adenosyl-L-methionine + phosphate + Diphosphate  (cytosol)
   Genes: HMPREF9610_RS09280
   Rhea 21083; KEGG R00177; MetaNetX MNXR101407

10. S-adenosyl-L-methionine:myricetin O-methyltransferase (AMETMOMt)
   S-Adenosyl-L-methionine + 3-O-Methylmyricetin ⇌ S-Adenosyl-L-homocysteine + H+ + 3,5-O-Dimethylmyricetin  (cytosol)
   Genes: WP_002515421.1

11. S-adenosylhomocysteine nucleosidase reversible (AHCYSNS_r), EC 3.2.2.9
   S-Adenosyl-L-homocysteine + H2O ⇌ Adenine + S-Ribosyl-L-homocysteine  (cytosol)
   Genes: (HMPREF9610_RS08790 or WP_002518978.1) and HMPREF9610_RS08790
   MetaNetX MNXR579

12. S-ribosylhomocysteine cleavage enzyme (RHCCE), EC 4.4.1.21
   S-Ribosyl-L-homocysteine → 4,5-dihydroxy-2,3-pentanedione + L-homocysteine  (cytosol)
   Genes: HMPREF9610_RS12890 or WP_002550628.1 or HMPREF9610_RS00535
   MetaNetX MNXR4623

13. Cystathionine Beta-Synthase (CYSTS), EC 4.2.1.22
   L-homocysteine + L-serine → L-cystathionine + H2O  (cytosol)
   Genes: 765112.3.611_5.peg
   Rhea 10115; KEGG R01290; MetaNetX MNXR97019

14. S-adenosyl-L-methionine:S-adenosyl-L-methionine 3-amino-3-carboxypropyltransferase (AMTH3A3CPT)
   3 S-Adenosyl-L-methionine ⇌ 3 5-Methylthioadenosine + 4 H+ + Nicotianamine  (cytosol)
   Genes: HMPREF9610_RS08150

15. 3-Mercaptopyruvate Sulfurtransferase (MCPST), EC 2.8.1.2
   hydrogen cyanide + 3-mercaptopyruvate → H+ + Pyruvate + thiocyanate  (cytosol)
   Genes: HMPREF9610_RS04005
   KEGG R03106; MetaNetX MNXR101422

16. Serine acetyltransferase (EC 2.3.1.30) (SERATi)
   Acetyl-CoA + L-serine → O-Acetyl-L-serine + CoA  (cytosol)
   Genes: 765112.3.1636_1.peg
   MetaNetX MNXR4808

17. L-Serine Ammonia-Lyase Ec:4.3.1.17 (r0060)
   L-serine → Ammonium + Pyruvate  (cytosol)
   Genes: HMPREF9610_RS00785 and HMPREF9610_RS00785
   MetaNetX MNXR84190

Genes: HMPREF9610_RS03000, HMPREF9610_RS08790, WP_002518978.1, WP_002515421.1, HMPREF9610_RS08150, WP_002519144.1, 765112.3.611_5.peg, HMPREF9610_RS04005, 765112.3.347.peg, HMPREF9610_RS06035, HMPREF9610_RS02595, WP_002515491.1, HMPREF9610_RS07785, HMPREF9610_RS09280, HMPREF9610_RS06295, HMPREF9610_RS12890, WP_002550628.1, HMPREF9610_RS00535, 765112.3.1636_1.peg, HMPREF9610_RS00785